One subsystem of AGORA2 Bacillus wiedmannii BAG6X1 1, a genome-scale metabolic model of Bacillus wiedmannii BAG6X1 1, version 2.01: 189 reactions and 35 genes (part 1 of 2).

- 1,2-Dianteisoheptadecanoyl-sn-glycerol + UDPglucose <=> H+ + Monoglucosyl-1,2 dianteisoheptadecanoylglycerol + UDP in the cytosol. anteisoheptadecanoyl-UDP-glucosyltransferase (monoglucosyl), encoded by Bacillus_wiedmannii_BAG6X1_1__.RAST.CDS.5289. MetaNetX MNXR80529.
- Monoglucosyl-1,2 dianteisoheptadecanoylglycerol + UDPglucose <=> Diglucosyl-1,2 dianteisoheptadecanoylglycerol + H+ + UDP in the cytosol. anteisoheptadecanoyl-UDP-glucosyltransferase (diglucosyl), encoded by Bacillus_wiedmannii_BAG6X1_1__.RAST.CDS.5289. MetaNetX MNXR80520.
- 14-methyl-hexa-decanoyl-ACP + CoA <=> acyl carrier protein + fa12coa,Anteiso-C17:0 CoA Anteisoheptadecanoyl-CoA in the cytosol. 14-methyl-hexa-decanoyl-ACP[acyl-carrier-protein] transferase (EC 2.3.1.180), encoded by Bacillus_wiedmannii_BAG6X1_1__.RAST.CDS.3550. MetaNetX MNXR53361.
- 2-methylbutanoyl-CoA(4-) + acyl carrier protein <=> 2-methylbutanoyl-ACP,2-methylbutyryl-ACP + CoA in the cytosol. 2-methylbutanoyl-CoA[acyl-carrier-protein] transferase (EC 2.3.1.180), encoded by Bacillus_wiedmannii_BAG6X1_1__.RAST.CDS.3550. MetaNetX MNXR53357.
- 12-methyl-tetra-decanoyl-ACP + CoA <=> acyl carrier protein + fa4coa,Anteiso-C15:0 CoA Anteisopentadecanoyl-CoA in the cytosol. 12-methyl-tetra-decanoyl-ACP[acyl-carrier-protein] transferase (EC 2.3.1.180), encoded by Bacillus_wiedmannii_BAG6X1_1__.RAST.CDS.3550. MetaNetX MNXR53360.
- acyl carrier protein + isobutyryl-CoA(4-) <=> 2-methylpropionyl-ACP,isobutyryl-ACP + CoA in the cytosol. 2-methylpropionyl-CoA[acyl-carrier-protein] transferase (EC 2.3.1.180), encoded by Bacillus_wiedmannii_BAG6X1_1__.RAST.CDS.3550. MetaNetX MNXR53359.
- 14-methyl-pentadecanoyl-ACP + CoA <=> acyl carrier protein + fa6coa,Iso-C16:0 CoA Isohexadecanoyl-CoA in the cytosol. 14-methyl-pentadecanoyl-ACP[acyl-carrier-protein] transferase (EC 2.3.1.180), encoded by Bacillus_wiedmannii_BAG6X1_1__.RAST.CDS.3550. MetaNetX MNXR53365.
- 15-methyl-hexa-decanoyl-ACP + CoA <=> acyl carrier protein + fa11coa, Iso-C17:0 CoA Isoheptadecanoyl-CoA in the cytosol. 15-methyl-hexa-decanoyl-ACP[acyl-carrier-protein] transferase (EC 2.3.1.180), encoded by Bacillus_wiedmannii_BAG6X1_1__.RAST.CDS.3550. MetaNetX MNXR53363.
- 13-methyl-tetra-decanoyl-ACP + CoA <=> acyl carrier protein + fa3coa,Iso-C15:0 CoA Isopentadecanoyl-CoA in the cytosol. 13-methyl-tetra-decanoyl-ACP[acyl-carrier-protein] transferase (EC 2.3.1.180), encoded by Bacillus_wiedmannii_BAG6X1_1__.RAST.CDS.3550. MetaNetX MNXR53362.
- 12-methyl-tridecanoyl-ACP + CoA <=> acyl carrier protein + fa1coa,Iso-C14:0 CoA Isotetradecanoyl-CoA in the cytosol. 12-methyl-tridecanoyl-ACP[acyl-carrier-protein] transferase (EC 2.3.1.180), encoded by Bacillus_wiedmannii_BAG6X1_1__.RAST.CDS.3550. MetaNetX MNXR53364.
- acyl carrier protein + Isovaleryl-CoA <=> 3-methylbutanoyl-ACP,isovaleryl-ACP + CoA in the cytosol. 3-methylbutanoyl-CoA[acyl-carrier-protein] transferase (EC 2.3.1.180), encoded by Bacillus_wiedmannii_BAG6X1_1__.RAST.CDS.3550. MetaNetX MNXR53358.
- CoA + Palmitoyl-ACP (n-C16:0ACP) <=> acyl carrier protein + Palmitoyl-CoA (n-C16:0CoA) in the cytosol. hexadecanoyl-ACP[acyl-carrier-protein] transferase (EC 2.3.1.180), encoded by Bacillus_wiedmannii_BAG6X1_1__.RAST.CDS.3550. MetaNetX MNXR78083.
- CoA + Octadecanoyl-ACP (n-C18:0ACP) <=> acyl carrier protein + Stearoyl-CoA (n-C18:0CoA) in the cytosol. stearyl-ACP[acyl-carrier-protein] transferase (EC 2.3.1.180), encoded by Bacillus_wiedmannii_BAG6X1_1__.RAST.CDS.3550. MetaNetX MNXR53368.
- CoA + Myristoyl-ACP (n-C14:0ACP) <=> acyl carrier protein + Tetradecanoyl-CoA (n-C14:0CoA) in the cytosol. tetradecanoyl-ACP[acyl-carrier-protein] transferase (EC 2.3.1.180), encoded by Bacillus_wiedmannii_BAG6X1_1__.RAST.CDS.3550. MetaNetX MNXR53366.
- 1-tetradecanoyl-sn-glycerol 3-phosphate + Tetradecanoyl-CoA (n-C14:0CoA) => CoA + 1,2-ditetradecanoyl-sn-glycerol 3-phosphate in the cytosol. myristoyl-1-acylglycerol-3-phosphate O-acyltransferase (EC 2.3.1.51), encoded by Bacillus_wiedmannii_BAG6X1_1__.RAST.CDS.5536 or Bacillus_wiedmannii_BAG6X1_1__.RAST.CDS.1724. MetaNetX MNXR94333.
- CTP + H+ + 1,2-ditetradecanoyl-sn-glycerol 3-phosphate => CDP-1,2-ditetradecanoylglycerol + Diphosphate in the cytosol. CDP-diacylglycerol synthetase (n-C14:0) (EC 2.7.7.41), encoded by Bacillus_wiedmannii_BAG6X1_1__.RAST.CDS.3520. MetaNetX MNXR82152.
- CDP-1,2-ditetradecanoylglycerol + Glycerol 3-phosphate => CMP + H+ + Phosphatidylglycerophosphate (ditetradecanoyl, n-C14:0) in the cytosol. Phosphatidylglycerol synthase (n-C14:0) (EC 2.7.8.5), encoded by Bacillus_wiedmannii_BAG6X1_1__.RAST.CDS.3464. MetaNetX MNXR69693.
- H2O + Phosphatidylglycerophosphate (ditetradecanoyl, n-C14:0) => Phosphatidylglycerol (ditetradecanoyl, n-C14:0) + phosphate in the cytosol. phosphatidylglycerol phosphate phosphatase (n-C14:0) (EC 3.1.3.27), encoded by Bacillus_wiedmannii_BAG6X1_1__.RAST.CDS.4494 or Bacillus_wiedmannii_BAG6X1_1__.RAST.CDS.762 or Bacillus_wiedmannii_BAG6X1_1__.RAST.CDS.1787. MetaNetX MNXR94243.
- 2 Phosphatidylglycerol (ditetradecanoyl, n-C14:0) <=> cardiolipin (tetratetradecanoyl, n-C14:0) + Glycerol in the cytosol. myristoyl-cardiolipin synthase (EC 2.7.8.-), encoded by Bacillus_wiedmannii_BAG6X1_1__.RAST.CDS.87 or Bacillus_wiedmannii_BAG6X1_1__.RAST.CDS.1507 or Bacillus_wiedmannii_BAG6X1_1__.RAST.CDS.676 or Bacillus_wiedmannii_BAG6X1_1__.RAST.CDS.5090 or Bacillus_wiedmannii_BAG6X1_1__.RAST.CDS.1215. MetaNetX MNXR94338.
- 2 Phosphatidylglycerol (dihexadecanoyl, n-C16:0) <=> cardiolipin (tetrahexadecanoyl, n-C16:0) + Glycerol in the cytosol. palmitoyl-cardiolipin synthase (EC 2.7.8.-), encoded by Bacillus_wiedmannii_BAG6X1_1__.RAST.CDS.87 or Bacillus_wiedmannii_BAG6X1_1__.RAST.CDS.1507 or Bacillus_wiedmannii_BAG6X1_1__.RAST.CDS.676 or Bacillus_wiedmannii_BAG6X1_1__.RAST.CDS.5090 or Bacillus_wiedmannii_BAG6X1_1__.RAST.CDS.1215. MetaNetX MNXR80553.
- 2 Phosphatidylglycerol (dioctadecanoyl, n-C18:0) <=> cardiolipin (tetraoctadecanoyl, n-C18:0) + Glycerol in the cytosol. stearoyl-cardiolipin synthase (EC 2.7.8.-), encoded by Bacillus_wiedmannii_BAG6X1_1__.RAST.CDS.676 or Bacillus_wiedmannii_BAG6X1_1__.RAST.CDS.1507 or Bacillus_wiedmannii_BAG6X1_1__.RAST.CDS.87 or Bacillus_wiedmannii_BAG6X1_1__.RAST.CDS.1215 or Bacillus_wiedmannii_BAG6X1_1__.RAST.CDS.5090. MetaNetX MNXR80555.
- 2 Phosphatidylglycerol (12-methyl-tetradecanoyl, anteiso-C15) <=> cardiolipin (12-methyl-tetradecanoyl, anteiso-C15) + Glycerol in the cytosol. anteisopentadecanoyl-cardiolipin synthase (EC 2.7.8.-), encoded by Bacillus_wiedmannii_BAG6X1_1__.RAST.CDS.87 or Bacillus_wiedmannii_BAG6X1_1__.RAST.CDS.1507 or Bacillus_wiedmannii_BAG6X1_1__.RAST.CDS.676 or Bacillus_wiedmannii_BAG6X1_1__.RAST.CDS.5090 or Bacillus_wiedmannii_BAG6X1_1__.RAST.CDS.1215. MetaNetX MNXR80560.
- 2 Phosphatidylglycerol (14-methyl-hexadecanoyl, anteiso-C17) <=> cardiolipin (14-methyl-hexadecanoyl, anteiso-C17) + Glycerol in the cytosol. anteisoheptadecanoyl-cardiolipin synthase (EC 2.7.8.-), encoded by Bacillus_wiedmannii_BAG6X1_1__.RAST.CDS.5090 or Bacillus_wiedmannii_BAG6X1_1__.RAST.CDS.1215 or Bacillus_wiedmannii_BAG6X1_1__.RAST.CDS.1507 or Bacillus_wiedmannii_BAG6X1_1__.RAST.CDS.87 or Bacillus_wiedmannii_BAG6X1_1__.RAST.CDS.676. MetaNetX MNXR80557.
- 2 Phosphatidylglycerol (12-methyltridecanoyl, iso-C14) <=> cardiolipin (12-methyl-tridecanoyl, iso-C14) + Glycerol in the cytosol. isotetradecanoyl-cardiolipin synthase (EC 2.7.8.-), encoded by Bacillus_wiedmannii_BAG6X1_1__.RAST.CDS.1215 or Bacillus_wiedmannii_BAG6X1_1__.RAST.CDS.5090 or Bacillus_wiedmannii_BAG6X1_1__.RAST.CDS.676 or Bacillus_wiedmannii_BAG6X1_1__.RAST.CDS.1507 or Bacillus_wiedmannii_BAG6X1_1__.RAST.CDS.87. MetaNetX MNXR80558.
- 2 Phosphatidylglycerol (13-methyltetradecanoyl, iso-C15) <=> cardiolipin (13-methyl-tetradecanoyl, iso-C15) + Glycerol in the cytosol. isopentadecanoyl-cardiolipin synthase (EC 2.7.8.-), encoded by Bacillus_wiedmannii_BAG6X1_1__.RAST.CDS.87 or Bacillus_wiedmannii_BAG6X1_1__.RAST.CDS.1507 or Bacillus_wiedmannii_BAG6X1_1__.RAST.CDS.676 or Bacillus_wiedmannii_BAG6X1_1__.RAST.CDS.5090 or Bacillus_wiedmannii_BAG6X1_1__.RAST.CDS.1215. MetaNetX MNXR80559.
- 2 Phosphatidylglycerol (14-methylpentadecanoyl, iso-C16) <=> cardiolipin (14-methyl-pentadecanoyl, iso-C16) + Glycerol in the cytosol. isohexadecanoyl-cardiolipin synthase (EC 2.7.8.-), encoded by Bacillus_wiedmannii_BAG6X1_1__.RAST.CDS.1215 or Bacillus_wiedmannii_BAG6X1_1__.RAST.CDS.5090 or Bacillus_wiedmannii_BAG6X1_1__.RAST.CDS.676 or Bacillus_wiedmannii_BAG6X1_1__.RAST.CDS.1507 or Bacillus_wiedmannii_BAG6X1_1__.RAST.CDS.87. MetaNetX MNXR80561.
- 2 Phosphatidylglycerol (15-methyl-hexadecanoyl, iso-C17) <=> cardiolipin (15-methyl-hexadecanoyl, iso-C17) + Glycerol in the cytosol. isoheptadecanoyl-cardiolipin synthase (EC 2.7.8.-), encoded by Bacillus_wiedmannii_BAG6X1_1__.RAST.CDS.87 or Bacillus_wiedmannii_BAG6X1_1__.RAST.CDS.1507 or Bacillus_wiedmannii_BAG6X1_1__.RAST.CDS.676 or Bacillus_wiedmannii_BAG6X1_1__.RAST.CDS.5090 or Bacillus_wiedmannii_BAG6X1_1__.RAST.CDS.1215. MetaNetX MNXR80556.
- ATP + Glycerol => ADP + Glycerol 3-phosphate + H+ in the cytosol. Glycerol Kinase (EC 2.7.1.30), encoded by Bacillus_wiedmannii_BAG6X1_1__.RAST.CDS.512. Rhea 21647; KEGG R00847; MetaNetX MNXR100348.
- Dodecanoyl-ACP (n-C12:0ACP) + Glycerol 3-phosphate => 1-acyl-sn-glycerol 3-phosphate(2-) + acyl carrier protein in the cytosol. glycerol-3-phosphate acyltransferase (C12:0) (EC 2.3.1.15), encoded by Bacillus_wiedmannii_BAG6X1_1__.RAST.CDS.3551 and Bacillus_wiedmannii_BAG6X1_1__.RAST.CDS.3281. MetaNetX MNXR55513.
- 1-acyl-sn-glycerol 3-phosphate(2-) + Dodecanoyl-ACP (n-C12:0ACP) => acyl carrier protein + 1,2-didodecanoyl-sn-glycerol 3-phosphate in the cytosol. 1-tetradecanoyl-sn-glycerol 3-phosphate O-acyltransferase (n-C12:0) (EC 2.3.1.51), encoded by Bacillus_wiedmannii_BAG6X1_1__.RAST.CDS.1724 or Bacillus_wiedmannii_BAG6X1_1__.RAST.CDS.5536. MetaNetX MNXR68311.
- CTP + H+ + 1,2-didodecanoyl-sn-glycerol 3-phosphate => CDP-1,2-didodecanoylglycerol + Diphosphate in the cytosol. CDP-diacylglycerol synthetase (n-C12:0) (EC 2.7.7.41), encoded by Bacillus_wiedmannii_BAG6X1_1__.RAST.CDS.3520. MetaNetX MNXR68647.
- CDP-1,2-didodecanoylglycerol + Glycerol 3-phosphate => CMP + H+ + Phosphatidylglycerophosphate (didodecanoyl, n-C12:0) in the cytosol. Phosphatidylglycerol synthase (n-C12:0) (EC 2.7.8.5), encoded by Bacillus_wiedmannii_BAG6X1_1__.RAST.CDS.3464. MetaNetX MNXR69692.
- H2O + Phosphatidylglycerophosphate (didodecanoyl, n-C12:0) => Phosphatidylglycerol (didodecanoyl, n-C12:0) + phosphate in the cytosol. phosphatidylglycerol phosphate phosphatase (n-C14:0) (EC 3.1.3.27), encoded by Bacillus_wiedmannii_BAG6X1_1__.RAST.CDS.1787 or Bacillus_wiedmannii_BAG6X1_1__.RAST.CDS.762 or Bacillus_wiedmannii_BAG6X1_1__.RAST.CDS.4494. MetaNetX MNXR69680.
- CDP-1,2-didodecanoylglycerol + L-serine => CMP + H+ + phosphatidylserine (didodecanoyl, n-C12:0) in the cytosol. Phosphatidylserine syntase (n-C12:0) (EC 2.7.8.8), encoded by Bacillus_wiedmannii_BAG6X1_1__.RAST.CDS.431 or Bacillus_wiedmannii_BAG6X1_1__.RAST.CDS.889. MetaNetX MNXR69812.
- H+ + phosphatidylserine (didodecanoyl, n-C12:0) => CO2 + phosphatidylethanolamine (didodecanoyl, n-C12:0) in the cytosol. Phosphatidylserine decarboxylase (n-C12:0) (EC 4.1.1.65), encoded by Bacillus_wiedmannii_BAG6X1_1__.RAST.CDS.4053. MetaNetX MNXR84034.
- 1-acyl-sn-glycerol 3-phosphate(2-) + H2O => laurate + Glycerol 3-phosphate + H+ in the cytosol. Lysophospholipase L1 (2-acylglycerophosphotidate, n-C12:0) (EC 3.1.1.5), encoded by Bacillus_wiedmannii_BAG6X1_1__.RAST.CDS.1277 or Bacillus_wiedmannii_BAG6X1_1__.RAST.CDS.4492. MetaNetX MNXR3269.
- Glycerol 3-phosphate + Myristoyl-ACP (n-C14:0ACP) => 1-tetradecanoyl-sn-glycerol 3-phosphate + acyl carrier protein in the cytosol. glycerol-3-phosphate acyltransferase (C14:0) (EC 2.3.1.15), encoded by Bacillus_wiedmannii_BAG6X1_1__.RAST.CDS.3551 and Bacillus_wiedmannii_BAG6X1_1__.RAST.CDS.3281. MetaNetX MNXR69065.
- 1-tetradecanoyl-sn-glycerol 3-phosphate + Myristoyl-ACP (n-C14:0ACP) => acyl carrier protein + 1,2-ditetradecanoyl-sn-glycerol 3-phosphate in the cytosol. 1-tetradecanoyl-sn-glycerol 3-phosphate O-acyltransferase (n-C14:0) (EC 2.3.1.51), encoded by Bacillus_wiedmannii_BAG6X1_1__.RAST.CDS.1724 or Bacillus_wiedmannii_BAG6X1_1__.RAST.CDS.5536. MetaNetX MNXR81582.
- 1-tetradecanoyl-sn-glycerol 3-phosphate + H2O => Glycerol 3-phosphate + H+ + tetradecanoate (n-C14:0) in the cytosol. Lysophospholipase L1 (2-acylglycerophosphotidate, n-C14:0) (EC 3.1.1.5), encoded by Bacillus_wiedmannii_BAG6X1_1__.RAST.CDS.4492 or Bacillus_wiedmannii_BAG6X1_1__.RAST.CDS.1277. MetaNetX MNXR3270.
- Glycerol 3-phosphate + cis-tetradec-7-enoyl-[acyl-carrier protein] (n-C14:1) => 1-tetradec-7-enoyl-sn-glycerol 3-phosphate + acyl carrier protein in the cytosol. glycerol-3-phosphate acyltransferase (C14:1) (EC 2.3.1.15), encoded by Bacillus_wiedmannii_BAG6X1_1__.RAST.CDS.3551 and Bacillus_wiedmannii_BAG6X1_1__.RAST.CDS.3281. MetaNetX MNXR69066.
- 1-tetradec-7-enoyl-sn-glycerol 3-phosphate + cis-tetradec-7-enoyl-[acyl-carrier protein] (n-C14:1) => acyl carrier protein + 1,2-ditetradec-7-enoyl-sn-glycerol 3-phosphate in the cytosol. 1-tetradec-7-enoyl-sn-glycerol 3-phosphate O-acyltransferase (n-C14:1) (EC 2.3.1.51), encoded by Bacillus_wiedmannii_BAG6X1_1__.RAST.CDS.1724 or Bacillus_wiedmannii_BAG6X1_1__.RAST.CDS.5536. MetaNetX MNXR68313.
- CTP + H+ + 1,2-ditetradec-7-enoyl-sn-glycerol 3-phosphate => CDP-1,2-ditetradec-7-enoylglycerol + Diphosphate in the cytosol. CDP-diacylglycerol synthetase (n-C14:1) (EC 2.7.7.41), encoded by Bacillus_wiedmannii_BAG6X1_1__.RAST.CDS.3520. MetaNetX MNXR68649.
- CDP-1,2-ditetradec-7-enoylglycerol + Glycerol 3-phosphate => CMP + H+ + Phosphatidylglycerophosphate (ditetradec-7-enoyl, n-C14:1) in the cytosol. Phosphatidylglycerol synthase (n-C14:1) (EC 2.7.8.5), encoded by Bacillus_wiedmannii_BAG6X1_1__.RAST.CDS.3464. MetaNetX MNXR69694.
- H2O + Phosphatidylglycerophosphate (ditetradec-7-enoyl, n-C14:1) => Phosphatidylglycerol (ditetradec-7-enoyl, n-C14:1) + phosphate in the cytosol. phosphatidylglycerol phosphate phosphatase (n-C14:1) (EC 3.1.3.27), encoded by Bacillus_wiedmannii_BAG6X1_1__.RAST.CDS.4494 or Bacillus_wiedmannii_BAG6X1_1__.RAST.CDS.1787 or Bacillus_wiedmannii_BAG6X1_1__.RAST.CDS.762. MetaNetX MNXR94244.
- CDP-1,2-ditetradec-7-enoylglycerol + L-serine => CMP + H+ + phosphatidylserine (ditetradec-7-enoyl, n-C14:1) in the cytosol. Phosphatidylserine syntase (n-C14:1) (EC 2.7.8.8), encoded by Bacillus_wiedmannii_BAG6X1_1__.RAST.CDS.431 or Bacillus_wiedmannii_BAG6X1_1__.RAST.CDS.889. MetaNetX MNXR69814.
- H+ + phosphatidylserine (ditetradec-7-enoyl, n-C14:1) => CO2 + phosphatidylethanolamine (ditetradec-7-enoyl, n-C14:1) in the cytosol. Phosphatidylserine decarboxylase (n-C14:1) (EC 4.1.1.65), encoded by Bacillus_wiedmannii_BAG6X1_1__.RAST.CDS.4053. MetaNetX MNXR94266.
- 1-tetradec-7-enoyl-sn-glycerol 3-phosphate + H2O => Glycerol 3-phosphate + H+ + tetradecenoate (n-C14:1) in the cytosol. Lysophospholipase L1 (2-acylglycerophosphotidate, n-C14:1) (EC 3.1.1.5), encoded by Bacillus_wiedmannii_BAG6X1_1__.RAST.CDS.4492 or Bacillus_wiedmannii_BAG6X1_1__.RAST.CDS.1277. MetaNetX MNXR69333.
- Glycerol 3-phosphate + Palmitoyl-ACP (n-C16:0ACP) => 1-hexadecanoyl-sn-glycerol 3-phosphate + acyl carrier protein in the cytosol. glycerol-3-phosphate acyltransferase (C16:0) (EC 2.3.1.15), encoded by Bacillus_wiedmannii_BAG6X1_1__.RAST.CDS.3281 and Bacillus_wiedmannii_BAG6X1_1__.RAST.CDS.3551. MetaNetX MNXR69067.
- 1-hexadecanoyl-sn-glycerol 3-phosphate + Palmitoyl-CoA (n-C16:0CoA) => CoA + 1,2-dihexadecanoyl-sn-glycerol 3-phosphate in the cytosol. palmitoyl-1-acylglycerol-3-phosphate O-acyltransferase (EC 2.3.1.51), encoded by Bacillus_wiedmannii_BAG6X1_1__.RAST.CDS.1724 or Bacillus_wiedmannii_BAG6X1_1__.RAST.CDS.5536. MetaNetX MNXR94332.
- CTP + H+ + 1,2-dihexadecanoyl-sn-glycerol 3-phosphate => CDP-1,2-dihexadecanoylglycerol + Diphosphate in the cytosol. CDP-diacylglycerol synthetase (n-C16:0) (EC 2.7.7.41), encoded by Bacillus_wiedmannii_BAG6X1_1__.RAST.CDS.3520. MetaNetX MNXR82153.
- CDP-1,2-dihexadecanoylglycerol + Glycerol 3-phosphate => CMP + H+ + Phosphatidylglycerophosphate (dihexadecanoyl, n-C16:0) in the cytosol. Phosphatidylglycerol synthase (n-C16:0) (EC 2.7.8.5), encoded by Bacillus_wiedmannii_BAG6X1_1__.RAST.CDS.3464. MetaNetX MNXR69695.
- H2O + Phosphatidylglycerophosphate (dihexadecanoyl, n-C16:0) => Phosphatidylglycerol (dihexadecanoyl, n-C16:0) + phosphate in the cytosol. phosphatidylglycerol phosphate phosphatase (n-C16:0) (EC 3.1.3.27), encoded by Bacillus_wiedmannii_BAG6X1_1__.RAST.CDS.762 or Bacillus_wiedmannii_BAG6X1_1__.RAST.CDS.1787 or Bacillus_wiedmannii_BAG6X1_1__.RAST.CDS.4494. MetaNetX MNXR69683.
- CDP-1,2-dihexadecanoylglycerol + L-serine => CMP + H+ + phosphatidylserine (dihexadecanoyl, n-C16:0) in the cytosol. Phosphatidylserine syntase (n-C16:0) (EC 2.7.8.8), encoded by Bacillus_wiedmannii_BAG6X1_1__.RAST.CDS.431 or Bacillus_wiedmannii_BAG6X1_1__.RAST.CDS.889. MetaNetX MNXR69815.
- H+ + phosphatidylserine (dihexadecanoyl, n-C16:0) => CO2 + phosphatidylethanolamine (dihexadecanoyl, n-C16:0) in the cytosol. Phosphatidylserine decarboxylase (n-C16:0) (EC 4.1.1.65), encoded by Bacillus_wiedmannii_BAG6X1_1__.RAST.CDS.4053. MetaNetX MNXR69804.
- 1-hexadecanoyl-sn-glycerol 3-phosphate + Palmitoyl-ACP (n-C16:0ACP) => acyl carrier protein + 1,2-dihexadecanoyl-sn-glycerol 3-phosphate in the cytosol. 1-hexadecanoyl-sn-glycerol 3-phosphate O-acyltransferase (n-C16:0) (EC 2.3.1.51), encoded by Bacillus_wiedmannii_BAG6X1_1__.RAST.CDS.5536 or Bacillus_wiedmannii_BAG6X1_1__.RAST.CDS.1724. MetaNetX MNXR81583.
- 1-hexadecanoyl-sn-glycerol 3-phosphate + H2O => Glycerol 3-phosphate + H+ + Hexadecanoate (n-C16:0) in the cytosol. Lysophospholipase L1 (2-acylglycerophosphotidate, n-C16:0) (EC 3.1.1.5), encoded by Bacillus_wiedmannii_BAG6X1_1__.RAST.CDS.1277 or Bacillus_wiedmannii_BAG6X1_1__.RAST.CDS.4492. MetaNetX MNXR69334.
- Glycerol 3-phosphate + cis-hexadec-9-enoyl-[acyl-carrier protein] (n-C16:1) => 1-hexadec-9-enoyl-sn-glycerol 3-phosphate + acyl carrier protein in the cytosol. glycerol-3-phosphate acyltransferase (C16:1) (EC 2.3.1.15), encoded by Bacillus_wiedmannii_BAG6X1_1__.RAST.CDS.3551 and Bacillus_wiedmannii_BAG6X1_1__.RAST.CDS.3281. MetaNetX MNXR82925.
- 1-hexadec-9-enoyl-sn-glycerol 3-phosphate + cis-hexadec-9-enoyl-[acyl-carrier protein] (n-C16:1) => acyl carrier protein + 1,2-dihexadec-9-enoyl-sn-glycerol 3-phosphate in the cytosol. 1-hexadec-7-enoyl-sn-glycerol 3-phosphate O-acyltransferase (n-C16:1) (EC 2.3.1.51), encoded by Bacillus_wiedmannii_BAG6X1_1__.RAST.CDS.1724 or Bacillus_wiedmannii_BAG6X1_1__.RAST.CDS.5536. MetaNetX MNXR81585.
- CTP + H+ + 1,2-dihexadec-9-enoyl-sn-glycerol 3-phosphate => CDP-1,2-dihexadec-9-enoylglycerol + Diphosphate in the cytosol. CDP-diacylglycerol synthetase (n-C16:1) (EC 2.7.7.41), encoded by Bacillus_wiedmannii_BAG6X1_1__.RAST.CDS.3520. MetaNetX MNXR68652.
- CDP-1,2-dihexadec-9-enoylglycerol + Glycerol 3-phosphate => CMP + H+ + Phosphatidylglycerophosphate (dihexadec-9-enoyl, n-C16:1) in the cytosol. Phosphatidylglycerol synthase (n-C16:1) (EC 2.7.8.5), encoded by Bacillus_wiedmannii_BAG6X1_1__.RAST.CDS.3464. MetaNetX MNXR69697.
- H2O + Phosphatidylglycerophosphate (dihexadec-9-enoyl, n-C16:1) => Phosphatidylglycerol (dihexadec-9-enoyl, n-C16:1) + phosphate in the cytosol. phosphatidylglycerol phosphate phosphatase (n-C16:1) (EC 3.1.3.27), encoded by Bacillus_wiedmannii_BAG6X1_1__.RAST.CDS.4494 or Bacillus_wiedmannii_BAG6X1_1__.RAST.CDS.1787 or Bacillus_wiedmannii_BAG6X1_1__.RAST.CDS.762. MetaNetX MNXR69685.
- CDP-1,2-dihexadec-9-enoylglycerol + L-serine => CMP + H+ + phosphatidylserine (dihexadec-9-enoyl, n-C16:1) in the cytosol. Phosphatidylserine syntase (n-C16:1) (EC 2.7.8.8), encoded by Bacillus_wiedmannii_BAG6X1_1__.RAST.CDS.431 or Bacillus_wiedmannii_BAG6X1_1__.RAST.CDS.889. MetaNetX MNXR69816.
- H+ + phosphatidylserine (dihexadec-9-enoyl, n-C16:1) => CO2 + phosphatidylethanolamine (dihexadec-9enoyl, n-C16:1) in the cytosol. Phosphatidylserine decarboxylase (n-C16:1) (EC 4.1.1.65), encoded by Bacillus_wiedmannii_BAG6X1_1__.RAST.CDS.4053. MetaNetX MNXR84036.
- 1-hexadec-9-enoyl-sn-glycerol 3-phosphate + H2O => Glycerol 3-phosphate + H+ + Hexadecenoate (n-C16:1) in the cytosol. Lysophospholipase L1 (2-acylglycerophosphotidate, n-C16:1) (EC 3.1.1.5), encoded by Bacillus_wiedmannii_BAG6X1_1__.RAST.CDS.1277 or Bacillus_wiedmannii_BAG6X1_1__.RAST.CDS.4492. MetaNetX MNXR80380.
- Glycerol 3-phosphate + Octadecanoyl-ACP (n-C18:0ACP) => 1-octadecanoyl-sn-glycerol 3-phosphate + acyl carrier protein in the cytosol. glycerol-3-phosphate acyltransferase (C18:0) (EC 2.3.1.15), encoded by Bacillus_wiedmannii_BAG6X1_1__.RAST.CDS.3551 and Bacillus_wiedmannii_BAG6X1_1__.RAST.CDS.3281. MetaNetX MNXR82926.
- 1-octadecanoyl-sn-glycerol 3-phosphate + Stearoyl-CoA (n-C18:0CoA) => CoA + 1,2-dioctadecanoyl-sn-glycerol 3-phosphate in the cytosol. stearoyl-1-acylglycerol-3-phosphate O-acyltransferase (EC 2.3.1.51), encoded by Bacillus_wiedmannii_BAG6X1_1__.RAST.CDS.1724 or Bacillus_wiedmannii_BAG6X1_1__.RAST.CDS.5536. MetaNetX MNXR94334.
- CTP + H+ + 1,2-dioctadecanoyl-sn-glycerol 3-phosphate => CDP-1,2-dioctadecanoylglycerol + Diphosphate in the cytosol. CDP-diacylglycerol synthetase (n-C18:0) (EC 2.7.7.41), encoded by Bacillus_wiedmannii_BAG6X1_1__.RAST.CDS.3520. MetaNetX MNXR82154.
- CDP-1,2-dioctadecanoylglycerol + Glycerol 3-phosphate => CMP + H+ + Phosphatidylglycerophosphate (dioctadecanoyl, n-C18:0) in the cytosol. Phosphatidylglycerol synthase (n-C18:0) (EC 2.7.8.5), encoded by Bacillus_wiedmannii_BAG6X1_1__.RAST.CDS.3464. MetaNetX MNXR69698.
- H2O + Phosphatidylglycerophosphate (dioctadecanoyl, n-C18:0) => Phosphatidylglycerol (dioctadecanoyl, n-C18:0) + phosphate in the cytosol. phosphatidylglycerol phosphate phosphatase (n-C18:0) (EC 3.1.3.27), encoded by Bacillus_wiedmannii_BAG6X1_1__.RAST.CDS.4494 or Bacillus_wiedmannii_BAG6X1_1__.RAST.CDS.762 or Bacillus_wiedmannii_BAG6X1_1__.RAST.CDS.1787. MetaNetX MNXR69686.
- CDP-1,2-dioctadecanoylglycerol + L-serine => CMP + H+ + phosphatidylserine (dioctadecanoyl, n-C18:0) in the cytosol. Phosphatidylserine syntase (n-C18:0) (EC 2.7.8.8), encoded by Bacillus_wiedmannii_BAG6X1_1__.RAST.CDS.431 or Bacillus_wiedmannii_BAG6X1_1__.RAST.CDS.889. MetaNetX MNXR69817.
- H+ + phosphatidylserine (dioctadecanoyl, n-C18:0) => CO2 + phosphatidylethanolamine (dioctadecanoyl, n-C18:0) in the cytosol. Phosphatidylserine decarboxylase (n-C18:0) (EC 4.1.1.65), encoded by Bacillus_wiedmannii_BAG6X1_1__.RAST.CDS.4053. MetaNetX MNXR69806.
- 1-octadecanoyl-sn-glycerol 3-phosphate + Octadecanoyl-ACP (n-C18:0ACP) => acyl carrier protein + 1,2-dioctadecanoyl-sn-glycerol 3-phosphate in the cytosol. 1-octadecanoyl-sn-glycerol 3-phosphate O-acyltransferase (n-C18:0) (EC 2.3.1.51), encoded by Bacillus_wiedmannii_BAG6X1_1__.RAST.CDS.1724 or Bacillus_wiedmannii_BAG6X1_1__.RAST.CDS.5536. MetaNetX MNXR81586.
- 1-octadecanoyl-sn-glycerol 3-phosphate + H2O => Glycerol 3-phosphate + H+ + octadecanoate (n-C18:0) in the cytosol. Lysophospholipase L1 (2-acylglycerophosphotidate, n-C18:0) (EC 3.1.1.5), encoded by Bacillus_wiedmannii_BAG6X1_1__.RAST.CDS.4492 or Bacillus_wiedmannii_BAG6X1_1__.RAST.CDS.1277. MetaNetX MNXR69336.
- Glycerol 3-phosphate + cis-octadec-11-enoyl-[acyl-carrier protein] (n-C18:1) => 1-octadec-11-enoyl-sn-glycerol 3-phosphate + acyl carrier protein in the cytosol. glycerol-3-phosphate acyltransferase (C18:1) (EC 2.3.1.15), encoded by Bacillus_wiedmannii_BAG6X1_1__.RAST.CDS.3551 and Bacillus_wiedmannii_BAG6X1_1__.RAST.CDS.3281. MetaNetX MNXR82928.
- 1-octadec-11-enoyl-sn-glycerol 3-phosphate + cis-octadec-11-enoyl-[acyl-carrier protein] (n-C18:1) => acyl carrier protein + 1,2-dioctadec-11-enoyl-sn-glycerol 3-phosphate in the cytosol. 1-octadec-7-enoyl-sn-glycerol 3-phosphate O-acyltransferase (n-C18:1) (EC 2.3.1.51), encoded by Bacillus_wiedmannii_BAG6X1_1__.RAST.CDS.5536 or Bacillus_wiedmannii_BAG6X1_1__.RAST.CDS.1724. MetaNetX MNXR81588.
- CTP + H+ + 1,2-dioctadec-11-enoyl-sn-glycerol 3-phosphate => CDP-1,2-dioctadec-11-enoylglycerol + Diphosphate in the cytosol. CDP-diacylglycerol synthetase (n-C18:1) (EC 2.7.7.41), encoded by Bacillus_wiedmannii_BAG6X1_1__.RAST.CDS.3520. MetaNetX MNXR68654.
- CDP-1,2-dioctadec-11-enoylglycerol + Glycerol 3-phosphate => CMP + H+ + Phosphatidylglycerophosphate (dioctadec-11-enoyl, n-C18:1) in the cytosol. Phosphatidylglycerol synthase (n-C18:1) (EC 2.7.8.5), encoded by Bacillus_wiedmannii_BAG6X1_1__.RAST.CDS.3464. MetaNetX MNXR69699.
- H2O + Phosphatidylglycerophosphate (dioctadec-11-enoyl, n-C18:1) => Phosphatidylglycerol (dioctadec-11-enoyl, n-C18:1) + phosphate in the cytosol. phosphatidylglycerol phosphate phosphatase (n-C18:1) (EC 3.1.3.27), encoded by Bacillus_wiedmannii_BAG6X1_1__.RAST.CDS.762 or Bacillus_wiedmannii_BAG6X1_1__.RAST.CDS.1787 or Bacillus_wiedmannii_BAG6X1_1__.RAST.CDS.4494. MetaNetX MNXR69687.
- CDP-1,2-dioctadec-11-enoylglycerol + L-serine => CMP + H+ + phosphatidylserine (dioctadec-11-enoyl, n-C18:1) in the cytosol. Phosphatidylserine syntase (n-C18:1) (EC 2.7.8.8), encoded by Bacillus_wiedmannii_BAG6X1_1__.RAST.CDS.889 or Bacillus_wiedmannii_BAG6X1_1__.RAST.CDS.431. MetaNetX MNXR69818.
- H+ + phosphatidylserine (dioctadec-11-enoyl, n-C18:1) => CO2 + phosphatidylethanolamine (dioctadec-11-enoyl, n-C18:1) in the cytosol. Phosphatidylserine decarboxylase (n-C18:1) (EC 4.1.1.65), encoded by Bacillus_wiedmannii_BAG6X1_1__.RAST.CDS.4053. MetaNetX MNXR69807.
- 1-octadec-11-enoyl-sn-glycerol 3-phosphate + H2O => Glycerol 3-phosphate + H+ + octadecenoate (n-C18:1) in the cytosol. Lysophospholipase L1 (2-acylglycerophosphotidate, n-C18:1) (EC 3.1.1.5), encoded by Bacillus_wiedmannii_BAG6X1_1__.RAST.CDS.4492 or Bacillus_wiedmannii_BAG6X1_1__.RAST.CDS.1277. MetaNetX MNXR69337.
- fa4coa,Anteiso-C15:0 CoA Anteisopentadecanoyl-CoA + Glycerol 3-phosphate + H+ => 1-anteisopentadecanoyl-sn-glycerol 3-phosphate (12-methyl-tetradecanoyl, anteiso-C15) + CoA in the cytosol. anteisopentadecanoyl-glycerol-3-phosphate O-acyltransferase (EC 2.3.1.15), encoded by Bacillus_wiedmannii_BAG6X1_1__.RAST.CDS.3551 and Bacillus_wiedmannii_BAG6X1_1__.RAST.CDS.3281. MetaNetX MNXR28666.
- 1-anteisopentadecanoyl-sn-glycerol 3-phosphate (12-methyl-tetradecanoyl, anteiso-C15) + fa4coa,Anteiso-C15:0 CoA Anteisopentadecanoyl-CoA => CoA + H+ + 1,2-dianteisopentadecanoyl-sn-glycerol 3-phosphate (12-methyl-tetradecanoyl, anteiso-C15) in the cytosol. anteisopentadecanoyl-1-acylglycerol-3-phosphate O-acyltransferase (EC 2.3.1.51), encoded by Bacillus_wiedmannii_BAG6X1_1__.RAST.CDS.1724 or Bacillus_wiedmannii_BAG6X1_1__.RAST.CDS.5536. MetaNetX MNXR28675.
- CTP + H+ + 1,2-dianteisopentadecanoyl-sn-glycerol 3-phosphate (12-methyl-tetradecanoyl, anteiso-C15) => CDP-1,2-dianteisopentadecanoylglycerol (12-methyl-tetradecanoyl, anteiso-C15) + Diphosphate in the cytosol. anteisopentadecanoyl-phosphatidate cytidylyltransferase (EC 2.7.7.41), encoded by Bacillus_wiedmannii_BAG6X1_1__.RAST.CDS.3520. MetaNetX MNXR80505.
- CDP-1,2-dianteisopentadecanoylglycerol (12-methyl-tetradecanoyl, anteiso-C15) + Glycerol 3-phosphate => CMP + H+ + Phosphatidylglycerophosphate (12-methyl-tetradecanoyl, anteiso-C15) in the cytosol. anteisopentadecanoyl-CDPdiacylglycerolsn-glycerol-3-phosphate 3-phosphatidyltransferase (EC 2.7.8.5), encoded by Bacillus_wiedmannii_BAG6X1_1__.RAST.CDS.3464. MetaNetX MNXR28720.
- H2O + Phosphatidylglycerophosphate (12-methyl-tetradecanoyl, anteiso-C15) => Phosphatidylglycerol (12-methyl-tetradecanoyl, anteiso-C15) + phosphate in the cytosol. anteisopentadecanoyl-Phosphatidylglycerophosphate phosphohydrolase (EC 3.1.3.27), encoded by Bacillus_wiedmannii_BAG6X1_1__.RAST.CDS.762 or Bacillus_wiedmannii_BAG6X1_1__.RAST.CDS.1787 or Bacillus_wiedmannii_BAG6X1_1__.RAST.CDS.4494. MetaNetX MNXR28726.
- CDP-1,2-dianteisopentadecanoylglycerol (12-methyl-tetradecanoyl, anteiso-C15) + L-serine => CMP + H+ + Phosphatidylserine (12-methyl-tetradecanoyl, anteiso-C15) in the cytosol. anteisopentadecanoyl-CDPdiacylglycerol-serine O-phosphatidyltransferase (EC 2.7.8.8), encoded by Bacillus_wiedmannii_BAG6X1_1__.RAST.CDS.889 or Bacillus_wiedmannii_BAG6X1_1__.RAST.CDS.431. MetaNetX MNXR28687.
- H+ + Phosphatidylserine (12-methyl-tetradecanoyl, anteiso-C15) => CO2 + Phosphatidylethanolamine (12-methyl-tetradecanoyl, anteiso-C15) in the cytosol. anteisopentadecanoyl-phosphatidylserine decarboxylase (EC 4.1.1.65), encoded by Bacillus_wiedmannii_BAG6X1_1__.RAST.CDS.4053. MetaNetX MNXR28693.
- fa12coa,Anteiso-C17:0 CoA Anteisoheptadecanoyl-CoA + Glycerol 3-phosphate => 1-anteisoheptadecanoyl-sn-glycerol 3-phosphate (14-methyl-hexadecanoyl, anteiso-C17) + CoA in the cytosol. anteisoheptadecanoyl-glycerol-3-phosphate O-acyltransferase (EC 2.3.1.15), encoded by Bacillus_wiedmannii_BAG6X1_1__.RAST.CDS.3551 and Bacillus_wiedmannii_BAG6X1_1__.RAST.CDS.3281. MetaNetX MNXR28663.
- 1-anteisoheptadecanoyl-sn-glycerol 3-phosphate (14-methyl-hexadecanoyl, anteiso-C17) + fa12coa,Anteiso-C17:0 CoA Anteisoheptadecanoyl-CoA => CoA + 1,2-dianteisoheptadecanoyl-sn-glycerol 3-phosphate (14-methyl-hexadecanoyl, anteiso-C17) in the cytosol. anteisoheptadecanoyl-1-acylglycerol-3-phosphate O-acyltransferase (EC 2.3.1.51), encoded by Bacillus_wiedmannii_BAG6X1_1__.RAST.CDS.1724 or Bacillus_wiedmannii_BAG6X1_1__.RAST.CDS.5536. MetaNetX MNXR28671.
- CTP + H+ + 1,2-dianteisoheptadecanoyl-sn-glycerol 3-phosphate (14-methyl-hexadecanoyl, anteiso-C17) => CDP-1,2-dianteisoheptadecanoylglycerol (14-methyl-hexadecanoyl, anteiso-C17) + Diphosphate in the cytosol. anteisoheptadecanoyl-phosphatidate cytidylyltransferase (EC 2.7.7.41), encoded by Bacillus_wiedmannii_BAG6X1_1__.RAST.CDS.3520. MetaNetX MNXR80502.
- CDP-1,2-dianteisoheptadecanoylglycerol (14-methyl-hexadecanoyl, anteiso-C17) + Glycerol 3-phosphate => CMP + H+ + Phosphatidylglycerophosphate (14-methyl-hexadecanoyl, anteiso-C17) in the cytosol. anteisoheptadecanoyl-CDPdiacylglycerolsn-glycerol-3-phosphate 3-phosphatidyltransferase (EC 2.7.8.5), encoded by Bacillus_wiedmannii_BAG6X1_1__.RAST.CDS.3464. MetaNetX MNXR28717.
- H2O + Phosphatidylglycerophosphate (14-methyl-hexadecanoyl, anteiso-C17) => Phosphatidylglycerol (14-methyl-hexadecanoyl, anteiso-C17) + phosphate in the cytosol. anteisoheptadecanoyl-Phosphatidylglycerophosphate phosphohydrolase (EC 3.1.3.27), encoded by Bacillus_wiedmannii_BAG6X1_1__.RAST.CDS.762 or Bacillus_wiedmannii_BAG6X1_1__.RAST.CDS.1787 or Bacillus_wiedmannii_BAG6X1_1__.RAST.CDS.4494. MetaNetX MNXR28723.
- CDP-1,2-dianteisoheptadecanoylglycerol (14-methyl-hexadecanoyl, anteiso-C17) + L-serine => CMP + H+ + Phosphatidylserine (14-methyl-hexadecanoyl, anteiso-C17) in the cytosol. anteisoheptadecanoyl-CDPdiacylglycerol-serine O-phosphatidyltransferase (EC 2.7.8.8), encoded by Bacillus_wiedmannii_BAG6X1_1__.RAST.CDS.889 or Bacillus_wiedmannii_BAG6X1_1__.RAST.CDS.431. MetaNetX MNXR28684.

Subsystem: Glycerophospholipid metabolism